AGORA2 Enterococcus faecium EnGen0305: Tyrosine metabolism
Organism: Enterococcus faecium EnGen0305
9 reactions and 19 genes.

reaction | equation | compartment | EC | gene rule | PMID
3, 4-Dihydroxyphenylethyleneglycol:NAD+ Oxidoreductase | 3,4-Dihydroxymandelaldehyde + proton + Nicotinamide adenine dinucleotide - reduced <-> 3,4-Dihydroxyphenylethyleneglycol + Nicotinamide adenine dinucleotide | cytosol | 1.1.1.1 | UK3_RS03930 or UK3_RS16650 or WP_002299903.1 or WP_002298358.1 or E6A31_RS13330 [WP_002288131.1] | -
3-Hydroxy-L-Tyrosine Carboxy-Lyase | L-dopa + proton -> Carbon dioxide + Dopamine | cytosol | 4.1.1.28 | 1158641.3.1829.peg or 1158641.3.1882.peg | -
3-Maleylpyruvate cis-trans-isomerase | Maleylpyruvate <-> 3-Fumarylpyruvate | cytosol | - | WP_002322470.1 | -
prephenate dehydrogenase | Nicotinamide adenine dinucleotide + Prephenate -> 3-(4-hydroxyphenyl)pyruvate + Carbon dioxide + Nicotinamide adenine dinucleotide - reduced | cytosol | 1.3.1.12 | 1158641.3.404_15.peg | -
4-Hydroxyphenylpyruvate:oxygen oxidoreductase (decarboxylating) | 2 3-(4-hydroxyphenyl)pyruvate + O2 -> 2 4-hydroxyphenylacetate + 2 Carbon dioxide | cytosol | - | WP_002297805.1 or UK3_RS04880 | -
Tyrosine Transaminase | 2-Oxoglutarate + L-tyrosine <-> 3-(4-hydroxyphenyl)pyruvate + L-glutamate | cytosol | 2.6.1.1, 2.6.1.5, 2.6.1.57, 2.6.1.9 | 1158641.3.1297_21.peg or 1158641.3.1475_21.peg or 1158641.3.1478_21.peg or 1158641.3.1687_21.peg or 1158641.3.2448_21.peg | -
PrephenateNADP+ oxidoreductase(decarboxylating) | Nicotinamide adenine dinucleotide phosphate + Prephenate -> 3-(4-hydroxyphenyl)pyruvate + Carbon dioxide + Nicotinamide adenine dinucleotide phosphate - reduced | cytosol | 1.3.1.13 | UK3_RS05115 | -
ATP:[protein]-L-tyrosine O-phosphotransferase (receptor-type) | ATP + proton + Protein tyrosine <-> Protein Tyrosine Phosphate + ADP | cytosol | - | WP_002299758.1 or WP_002298495.1 | -
L-Tyrosine Carboxy-Lyase | proton + L-tyrosine -> Carbon dioxide + Tyramine | cytosol | 4.1.1.25, 4.1.1.28 | 1158641.3.1829.peg or 1158641.3.1882.peg | -